Pathway: Biosynthesis of secondary metabolites - Luteibacter anthropi (part 2 of 3)
KEGG pathway lanh01110
Organism: Luteibacter anthropi (Prokaryotes > Bacteria > other Gammaproteobacteria > Luteibacter)
Genes are placed on KEGG's reference pathway by orthology. The organism may not use every step.

## Ubiquinone biosynthesis, prokaryotes, chorismate (+ polyprenyl-PP) => ubiquinol (module M00117, partly present)
8) 5-Methoxy-2-methyl-3-(all-trans-polyprenyl)benzene-1,4-diol <=> 3-Demethylubiquinol. 5-Methoxy-2-methyl-3-(all-trans-polyprenyl)benzene-1,4-diol + Reduced acceptor + Oxygen <=> 3-Demethylubiquinol + Acceptor + H2O (R12067, EC 1.14.99.60). Catalysed by 3-demethoxyubiquinol 3-hydroxylase: KR767_10625; 3-demethoxyubiquinol 3-hydroxylase: coq7 (KR767_09350).
9) 3-Demethylubiquinol <=> Ubiquinol. S-Adenosyl-L-methionine + 3-Demethylubiquinol <=> S-Adenosyl-L-homocysteine + Ubiquinol (R12657, EC 2.1.1.64). Catalysed by 2-polyprenyl-6-hydroxyphenyl methylase / 3-demethylubiquinone-9 3-methyltransferase: ubiG.

## Ornithine-ammonia cycle (module M00978, partly present)
1) Ammonia <=> L-Glutamine. ATP + L-Glutamate + Ammonia <=> ADP + Orthophosphate + L-Glutamine (R00253, EC 6.3.1.2). Catalysed by glutamine synthetase: glnA (KR767_06215).
2) L-Glutamine <=> Carbamoyl phosphate. 2 ATP + L-Glutamine + HCO3- + H2O <=> 2 ADP + Orthophosphate + L-Glutamate + Carbamoyl phosphate (R00575, EC 6.3.5.5). Catalysed by carbamoyl-phosphate synthase large subunit: carB (KR767_18545); carbamoyl-phosphate synthase small subunit: carA (KR767_18550).
3) Carbamoyl phosphate <=> L-Citrulline. Reaction R01398. No gene is listed for this step.
4) L-Citrulline <=> N-(L-Arginino)succinate. ATP + L-Citrulline + L-Aspartate <=> AMP + Diphosphate + N-(L-Arginino)succinate (R01954, EC 6.3.4.5). Catalysed by argininosuccinate synthase: KR767_14450.
5) N-(L-Arginino)succinate <=> L-Arginine. N-(L-Arginino)succinate <=> Fumarate + L-Arginine (R01086, EC 4.3.2.1). Catalysed by argininosuccinate lyase: KR767_14470.
6) L-Arginine <=> CO2 + Ammonia. L-Arginine + 2 H2O <=> L-Ornithine + CO2 + 2 Ammonia (R13308, EC 3.5.3.27). Catalysed by arginine dihydrolase: KR767_18320.

## Trehalose biosynthesis, D-glucose-1P => trehalose (module M00565, partly present)
1) D-Glucose 1-phosphate <=> ADP-glucose. Reaction R00948. No gene is listed for this step.
2) ADP-glucose <=> Amylose. Reaction R02421. No gene is listed for this step.
3) Amylose <=> Starch (R02110, EC 2.4.1.18). Catalysed by 1,4-alpha-glucan branching enzyme: glgB (KR767_14915).
4) Starch <=> Maltodextrin. Starch + n H2O <=> (n+1) Maltodextrin (R11261, EC 3.2.1.68). Catalysed by isoamylase: glgX (KR767_14920), glgX (KR767_18965).
5) Maltodextrin <=> 1-alpha-D-[(1->4)-alpha-D-Glucosyl](n-1)-alpha-D-glucopyranoside (R01824, EC 5.4.99.15). Catalysed by (1->4)-alpha-D-glucan 1-alpha-D-glucosylmutase: treY (KR767_14935).
6) 1-alpha-D-[(1->4)-alpha-D-Glucosyl](n-1)-alpha-D-glucopyranoside <=> alpha,alpha-Trehalose. 1-alpha-D-[(1->4)-alpha-D-Glucosyl](n-1)-alpha-D-glucopyranoside + H2O <=> alpha,alpha-Trehalose + Maltodextrin (R11256, EC 3.2.1.141). Catalysed by maltooligosyltrehalose trehalohydrolase: treZ (KR767_14925).

## C10-C20 isoprenoid biosynthesis, bacteria (module M00364, partly present)
1) Dimethylallyl diphosphate + Isopentenyl diphosphate <=> Geranyl diphosphate. Dimethylallyl diphosphate + Isopentenyl diphosphate <=> Diphosphate + Geranyl diphosphate (R01658, EC 2.5.1.1). Catalysed by farnesyl diphosphate synthase: KR767_01890.
2) Geranyl diphosphate + Isopentenyl diphosphate <=> trans,trans-Farnesyl diphosphate. Geranyl diphosphate + Isopentenyl diphosphate <=> Diphosphate + trans,trans-Farnesyl diphosphate (R02003, EC 2.5.1.10). Catalysed by farnesyl diphosphate synthase: KR767_01890.
3) trans,trans-Farnesyl diphosphate + Isopentenyl diphosphate <=> Geranylgeranyl diphosphate. Reaction R02061. No gene is listed for this step.

## Further reactions
  3-Oxo-OPC8-CoA <=> OPC6-CoA. OPC6-CoA + Acetyl-CoA <=> CoA + 3-Oxo-OPC8-CoA (R07891, EC 2.3.1.16). Catalysed by acetyl-CoA acyltransferase: KR767_17910.
  3-Oxo-OPC6-CoA <=> OPC4-CoA. OPC4-CoA + Acetyl-CoA <=> CoA + 3-Oxo-OPC6-CoA (R07895, EC 2.3.1.16). Catalysed by acetyl-CoA acyltransferase: KR767_17910.
  3-Oxo-OPC4-CoA <=> (+)-7-Isojasmonic acid CoA. (+)-7-Isojasmonic acid CoA + Acetyl-CoA <=> CoA + 3-Oxo-OPC4-CoA (R07899, EC 2.3.1.16). Catalysed by acetyl-CoA acyltransferase: KR767_17910.
  Geranylgeranyl diphosphate <=> Prephytoene diphosphate. 2 Geranylgeranyl diphosphate <=> Diphosphate + Prephytoene diphosphate (R02065, EC 2.5.1.32). Catalysed by 15-cis-phytoene synthase: KR767_14395.
  Prephytoene diphosphate <=> 15-cis-Phytoene. Prephytoene diphosphate <=> Diphosphate + 15-cis-Phytoene (R04218, EC 2.5.1.32). Catalysed by 15-cis-phytoene synthase: KR767_14395.
  Acetyl-CoA <=> Acetoacetyl-CoA. 2 Acetyl-CoA <=> CoA + Acetoacetyl-CoA (R00238, EC 2.3.1.16, 2.3.1.9). Catalysed by acetyl-CoA C-acetyltransferase: KR767_05930, KR767_20690; acetyl-CoA acyltransferase: KR767_17910.
  Chorismate <=> Isochorismate (R01717, EC 5.4.4.2). Catalysed by salicylate biosynthesis isochorismate synthase: KR767_17595.
  1,4-Dihydroxy-2-naphthoyl-CoA <=> 1,4-Dihydroxy-2-naphthoate. 1,4-Dihydroxy-2-naphthoyl-CoA + H2O <=> 1,4-Dihydroxy-2-naphthoate + CoA (R07262, EC 3.1.2.28). Catalysed by 1,4-dihydroxy-2-naphthoyl-CoA hydrolase: KR767_09600.
  2-Phosphoglycolate <=> Glycolate. 2-Phosphoglycolate + H2O <=> Glycolate + Orthophosphate (R01334, EC 3.1.3.18). Catalysed by phosphoglycolate phosphatase: KR767_02995, gph (KR767_16210).
  Hydrogen peroxide <=> Oxygen. 2 Hydrogen peroxide <=> Oxygen + 2 H2O (R00009, EC 1.11.1.6). Catalysed by catalase: KR767_19000, KR767_19295, KR767_21270.
  Glycine <=> L-Serine. 5,10-Methylenetetrahydrofolate + Glycine + H2O <=> Tetrahydrofolate + L-Serine (R00945, EC 2.1.2.1). Catalysed by glycine hydroxymethyltransferase: KR767_11370.
  Hydroxypyruvate <=> D-Glycerate. D-Glycerate + NAD+ <=> Hydroxypyruvate + NADH + H+ (R01388, EC 1.1.1.81). Catalysed by glyoxylate/hydroxypyruvate/2-ketogluconate reductase: KR767_15115.
  Hydroxypyruvate <=> D-Glycerate. D-Glycerate + NADP+ <=> Hydroxypyruvate + NADPH + H+ (R01392, EC 1.1.1.79, 1.1.1.81). Catalysed by glyoxylate/hydroxypyruvate/2-ketogluconate reductase: KR767_15115.
  D-Glycerate <=> 3-Phospho-D-glycerate. ATP + D-Glycerate <=> ADP + 3-Phospho-D-glycerate (R01514, EC 2.7.1.31). Catalysed by D-glycerate 3-kinase: KR767_01655.
  Glycine <=> Ammonia. Glycine + Tetrahydrofolate + NAD+ <=> 5,10-Methylenetetrahydrofolate + Ammonia + CO2 + NADH + H+ (R01221, EC 1.4.1.27). Catalysed by glycine cleavage system P protein (glycine dehydrogenase): gcvP (KR767_14130); dihydrolipoyl dehydrogenase: lpdA (KR767_03815), lpdA (KR767_20825); glycine cleavage system T protein (aminomethyltransferase): gcvT (KR767_02805); glycine cleavage system H protein: gcvH (KR767_02800).
  Demethylmenaquinol <=> Menaquinol. Demethylmenaquinol + S-Adenosyl-L-methionine <=> Menaquinol + S-Adenosyl-L-homocysteine (R09736, EC 2.1.1.163). Catalysed by demethylmenaquinone methyltransferase / 2-methoxy-6-polyprenyl-1,4-benzoquinol methylase: ubiE.
  D-Fructose 6-phosphate <=> D-Mannose 6-phosphate. D-Mannose 6-phosphate <=> D-Fructose 6-phosphate (R00772, EC 5.3.1.8). Catalysed by mannose-1-phosphate guanylyltransferase / mannose-6-phosphate isomerase: KR767_02930.
  D-Mannose 6-phosphate <=> D-Mannose 1-phosphate (R01818, EC 5.4.2.8). Catalysed by phosphomannomutase / phosphoglucomutase: KR767_02890, KR767_05845.
  D-Mannose 1-phosphate <=> GDP-mannose. GTP + D-Mannose 1-phosphate <=> Diphosphate + GDP-mannose (R00885, EC 2.7.7.13). Catalysed by mannose-1-phosphate guanylyltransferase / mannose-6-phosphate isomerase: KR767_02930.
  Anthraniloyl-CoA <=> 2-Methylquinolin-4-ol. Anthraniloyl-CoA + 2 Malonyl-CoA <=> 2-Methylquinolin-4-ol + 3 CO2 + 3 CoA (R12049, EC 2.3.1.-). Catalysed by acyl carrier protein: KR767_08195, acpP (KR767_21105).
  Indoleglycerol phosphate <=> Indole. Indoleglycerol phosphate <=> Indole + D-Glyceraldehyde 3-phosphate (R02340, EC 4.2.1.20). Catalysed by tryptophan synthase alpha chain: trpA; tryptophan synthase beta chain: trpB.
  L-Methionine <=> S-Adenosyl-L-methionine. Orthophosphate + Diphosphate + S-Adenosyl-L-methionine <=> ATP + L-Methionine + H2O (R00177, EC 2.5.1.6). Catalysed by S-adenosylmethionine synthetase: metK (KR767_10315).
  Prephenate <=> L-Arogenate. Oxaloacetate + L-Arogenate <=> L-Aspartate + Prephenate (R01731, EC 2.6.1.57). Catalysed by aromatic-amino-acid transaminase: KR767_08420.
  L-Arogenate <=> L-Phenylalanine. L-Arogenate <=> L-Phenylalanine + H2O + CO2 (R00691, EC 4.2.1.51). Catalysed by chorismate mutase / prephenate dehydratase: pheA.
  O-Acetyl-L-serine + Hydrogen sulfide <=> L-Cysteine. O-Acetyl-L-serine + Hydrogen sulfide <=> L-Cysteine + Acetate (R00897, EC 2.5.1.47). Catalysed by cysteine synthase: cysK (KR767_04750), KR767_12075.
  L-Glutamate + L-Cysteine => gamma-L-Glutamyl-L-cysteine. ATP + L-Glutamate + L-Cysteine <=> ADP + Orthophosphate + gamma-L-Glutamyl-L-cysteine (R00894, EC 6.3.2.2). Catalysed by glutamate---cysteine ligase: KR767_08840.
  L-Histidine => Hercynine. L-Histidine + 3 S-Adenosyl-L-methionine + H+ <=> Hercynine + 3 S-Adenosyl-L-homocysteine (R01169, EC 2.1.1.44). Catalysed by L-histidine Nalpha-methyltransferase: egtD (KR767_00370).
  trans,trans-Farnesyl diphosphate <=> di-trans,poly-cis-Undecaprenyl diphosphate. trans,trans-Farnesyl diphosphate + 8 Isopentenyl diphosphate <=> di-trans,poly-cis-Undecaprenyl diphosphate + 8 Diphosphate (R06447, EC 2.5.1.31). Catalysed by undecaprenyl diphosphate synthase: uppS (KR767_12340).
  trans,trans-Farnesyl diphosphate <=> all-trans-Octaprenyl diphosphate. trans,trans-Farnesyl diphosphate + 5 Isopentenyl diphosphate <=> all-trans-Octaprenyl diphosphate + 5 Diphosphate (R09248, EC 2.5.1.90). Catalysed by octaprenyl-diphosphate synthase: KR767_10635.
  Acyl-carrier protein + Malonyl-CoA <=> Malonyl-[acyl-carrier protein]. Malonyl-CoA + Acyl-carrier protein <=> CoA + Malonyl-[acyl-carrier protein] (R01626, EC 2.3.1.39). Catalysed by [acyl-carrier-protein] S-malonyltransferase: fabD (KR767_21115).
  Acetyl-CoA <=> Malonyl-CoA. ATP + Acetyl-CoA + HCO3- <=> ADP + Orthophosphate + Malonyl-CoA (R00742, EC 6.4.1.2). Catalysed by acetyl-CoA carboxylase, biotin carboxylase subunit: accC (KR767_09720); acetyl-CoA carboxylase carboxyl transferase subunit alpha: KR767_01860; acetyl-CoA carboxylase carboxyl transferase subunit beta: accD (KR767_20365); acetyl-CoA carboxylase biotin carboxyl carrier protein: accB (KR767_09725).
  Acetaldehyde <=> Acetate. Acetaldehyde + NAD+ + H2O <=> Acetate + NADH + H+ (R00710, EC 1.2.1.3). Catalysed by aldehyde dehydrogenase (NAD+): KR767_20620.
  Acetate <=> Acetyl-CoA. ATP + Acetate + CoA <=> AMP + Diphosphate + Acetyl-CoA (R00235, EC 6.2.1.1). Catalysed by acetyl-CoA synthetase: acs (KR767_06725).
  Propanoyl-CoA + Acetyl-CoA <=> 2-Methylacetoacetyl-CoA. Propanoyl-CoA + Acetyl-CoA <=> CoA + 2-Methylacetoacetyl-CoA (R00927, EC 2.3.1.16). Catalysed by acetyl-CoA acyltransferase: KR767_17910.
  cis-beta-D-Glucosyl-2-hydroxycinnamate <=> cis-2-Hydroxycinnamate. cis-beta-D-Glucosyl-2-hydroxycinnamate + H2O <=> cis-2-Hydroxycinnamate + D-Glucose (R04998, EC 3.2.1.21). Catalysed by beta-glucosidase: KR767_06185, KR767_07450.
  Malonyl-CoA <=> 3-Hydroxyhexadeca-4,6,8,10,12,14-hexaenoyl-[acp]. 8 Malonyl-CoA + 7 NADPH + 7 H+ + Acyl-carrier protein <=> 3-Hydroxyhexadeca-4,6,8,10,12,14-hexaenoyl-[acp] + 8 CoA + 8 CO2 + 6 H2O + 7 NADP+ (R11435). Catalysed by enediyne polyketide synthase: KR767_19070.
  3-Hydroxyhexadeca-4,6,8,10,12,14-hexaenoyl-[acp] <=> 1,3,5,7,9,11,13-Pentadecaheptaene. 3-Hydroxyhexadeca-4,6,8,10,12,14-hexaenoyl-[acp] <=> 1,3,5,7,9,11,13-Pentadecaheptaene + CO2 + Acyl-carrier protein (R11436). Catalysed by enediyne core biosynthesis thioesterase: KR767_19075.
  Malonyl-CoA <=> Dodecanoyl-[acyl-carrier protein]. Malonyl-CoA + Acetyl-CoA <=> Dodecanoyl-[acyl-carrier protein] (R11671). Catalysed by 3-oxoacyl-[acyl-carrier protein] reductase: KR767_08375, KR767_16150, KR767_20480, fabG (KR767_20670), fabG (KR767_21110); [acyl-carrier-protein] S-malonyltransferase: fabD.
  L-Aspartate <=> Oxaloacetate. L-Aspartate + 2-Oxoglutarate <=> Oxaloacetate + L-Glutamate (R00355, EC 2.6.1.1). Catalysed by aspartate aminotransferase: KR767_14815.
  Pyruvate <=> Phosphoenolpyruvate. ATP + Pyruvate + H2O <=> AMP + Phosphoenolpyruvate + Orthophosphate (R00199, EC 2.7.9.2). Catalysed by pyruvate, water dikinase: ppsA (KR767_19945).
  Pyruvate <=> Phosphoenolpyruvate. ATP + Pyruvate <=> ADP + Phosphoenolpyruvate (R00200, EC 2.7.1.40). Catalysed by pyruvate kinase: pyk (KR767_03040).
  Pyruvate <=> Acetyl-CoA. Pyruvate + CoA + NAD+ <=> Acetyl-CoA + CO2 + NADH + H+ (R00209, EC 1.2.1.104). Catalysed by pyruvate dehydrogenase E1 component: aceE (KR767_09175), aceE (KR767_16740); dihydrolipoyl dehydrogenase: lpdA; pyruvate dehydrogenase E2 component (dihydrolipoyllysine-residue acetyltransferase): aceF (KR767_03820), KR767_16735.
  Oxaloacetate <=> Phosphoenolpyruvate. GTP + Oxaloacetate <=> GDP + Phosphoenolpyruvate + CO2 (R00431, EC 4.1.1.32). Catalysed by phosphoenolpyruvate carboxykinase (GTP): KR767_02735.
  Oxaloacetate <=> Phosphoenolpyruvate. ITP + Oxaloacetate <=> IDP + Phosphoenolpyruvate + CO2 (R00726, EC 4.1.1.32). Catalysed by phosphoenolpyruvate carboxykinase (GTP): KR767_02735.
  Sinapyl alcohol <=> Syringyl lignin (R03919, EC 1.11.1.21). Catalysed by catalase-peroxidase: katG (KR767_10145).
  L-Tyrosine <=> 3-(4-Hydroxyphenyl)pyruvate. L-Tyrosine + 2-Oxoglutarate <=> 3-(4-Hydroxyphenyl)pyruvate + L-Glutamate (R00734, EC 2.6.1.1, 2.6.1.57, 2.6.1.9). Catalysed by aspartate aminotransferase: KR767_14815; histidinol-phosphate aminotransferase: hisC; aromatic-amino-acid transaminase: KR767_08420.
  Coniferyl alcohol <=> Guaiacyl lignin (R02596, EC 1.11.1.21). Catalysed by catalase-peroxidase: katG.
  4-Coumaryl alcohol <=> p-Hydroxyphenyl lignin (R04007, EC 1.11.1.21). Catalysed by catalase-peroxidase: katG.
  Dimethylallyl diphosphate <=> tRNA containing 6-isopentenyladenosine. Dimethylallyl diphosphate + tRNA adenine <=> Diphosphate + tRNA containing 6-isopentenyladenosine (R01122, EC 2.5.1.75). Catalysed by tRNA dimethylallyltransferase: miaA (KR767_14325).
  Dimethylallyl diphosphate <=> 1-Hydroxy-2-methyl-2-butenyl 4-diphosphate. Dimethylallyl diphosphate + 2 Oxidized ferredoxin + H2O <=> 1-Hydroxy-2-methyl-2-butenyl 4-diphosphate + 2 Reduced ferredoxin + 2 H+ (R08210, EC 1.17.7.4). Catalysed by 4-hydroxy-3-methylbut-2-en-1-yl diphosphate reductase: ispH.
  Menaquinone <=> Menaquinol. Menaquinone + H+ + NADH <=> Menaquinol + NAD+ (R02964, EC 1.6.5.2). Catalysed by NAD(P)H dehydrogenase (quinone): wrbA (KR767_01745).
  2,3-Dihydroxybenzoate <=> Enterochelin. 6 ATP + 3 2,3-Dihydroxybenzoate + 3 L-Serine <=> Enterochelin + 6 AMP + 6 Diphosphate (R07644, EC 6.3.2.14). Catalysed by 2,3-dihydroxybenzoate---[aryl-carrier protein] ligase: KR767_17580.
  Isochorismate <=> Salicylate. Isochorismate <=> Salicylate + Pyruvate (R06602, EC 4.2.99.21). Catalysed by isochorismate pyruvate lyase: KR767_17590.
  Phylloquinol <=> Phylloquinone. Phylloquinone + NADH + H+ <=> Phylloquinol + NAD+ (R03816, EC 1.6.5.2). Catalysed by NAD(P)H dehydrogenase (quinone): wrbA.
  L-Valine <=> 3-Methyl-2-oxobutanoic acid. L-Valine + Pyruvate <=> 3-Methyl-2-oxobutanoic acid + L-Alanine (R01215, EC 2.6.1.66). Catalysed by alanine-synthesizing transaminase: KR767_05030.
  L-Valine <=> 3-Methyl-2-oxobutanoic acid. L-Valine + H2O + NAD+ <=> 3-Methyl-2-oxobutanoic acid + Ammonia + NADH + H+ (R01434, EC 1.4.1.9). Catalysed by leucine dehydrogenase: KR767_20660.
  L-Isoleucine <=> (S)-3-Methyl-2-oxopentanoic acid. L-Isoleucine + NAD+ + H2O <=> (S)-3-Methyl-2-oxopentanoic acid + Ammonia + NADH + H+ (R02196, EC 1.4.1.9). Catalysed by leucine dehydrogenase: KR767_20660.
  2-Oxoglutarate <=> Succinyl-CoA. 2-Oxoglutarate + CoA + NAD+ <=> Succinyl-CoA + CO2 + NADH + H+ (R08549, EC 1.2.1.105). Catalysed by 2-oxoglutarate dehydrogenase E1 component: KR767_20815; dihydrolipoyl dehydrogenase: lpdA; 2-oxoglutarate dehydrogenase E2 component (dihydrolipoamide succinyltransferase): odhB (KR767_20820).
  L-Glutamate <=> 2-Oxoglutarate. 2 L-Glutamate + NADP+ <=> L-Glutamine + 2-Oxoglutarate + NADPH + H+ (R00114, EC 1.4.1.13). Catalysed by glutamate synthase (NADPH) large chain: gltB (KR767_04835); glutamate synthase (NADPH) small chain: KR767_04830.
  L-Glutamate <=> L-Glutamyl 5-phosphate. ATP + L-Glutamate <=> ADP + L-Glutamyl 5-phosphate (R00239, EC 2.7.2.11). Catalysed by glutamate 5-kinase: proB (KR767_14475).
  L-Glutamate <=> N-Acetyl-L-glutamate. Acetyl-CoA + L-Glutamate <=> CoA + N-Acetyl-L-glutamate (R00259, EC 2.3.1.1). Catalysed by bifunctional N-acetylglutamate synthase/kinase: KR767_14460.
  N-Acetyl-L-glutamate <=> N-Acetyl-L-glutamate 5-phosphate. ATP + N-Acetyl-L-glutamate <=> ADP + N-Acetyl-L-glutamate 5-phosphate (R02649, EC 2.7.2.8). Catalysed by bifunctional N-acetylglutamate synthase/kinase: KR767_14460.
  Uroporphyrinogen I <=> Coproporphyrinogen I. Uroporphyrinogen I <=> Coproporphyrinogen I + 4 CO2 (R04972, EC 4.1.1.37). Catalysed by uroporphyrinogen decarboxylase: hemE.
  Heme <=> Heme O. Heme + H2O + trans,trans-Farnesyl diphosphate <=> Heme O + Diphosphate (R07411, EC 2.5.1.141). Catalysed by heme o synthase: cyoE (KR767_04885).
  Heme <=> Biliverdin-IX-delta. Heme + 3 Reduced acceptor + 3 Oxygen <=> Biliverdin-IX-delta + CO + Fe2+ + 3 Acceptor + 3 H2O (R11816, EC 1.14.99.58). Catalysed by heme oxygenase (biliverdin-IX-beta and delta-forming): KR767_13820.
  3-Phospho-D-glycerate <=> 3-Phospho-D-glyceroyl phosphate. ATP + 3-Phospho-D-glycerate <=> ADP + 3-Phospho-D-glyceroyl phosphate (R01512, EC 2.7.2.3). Catalysed by phosphoglycerate kinase: KR767_02990.
  3-Phospho-D-glycerate <=> 3-Phosphonooxypyruvate. 3-Phospho-D-glycerate + NAD+ <=> 3-Phosphonooxypyruvate + NADH + H+ (R01513, EC 1.1.1.95). Catalysed by D-3-phosphoglycerate dehydrogenase / 2-oxoglutarate reductase: serA (KR767_01235).
  L-Serine <=> Pyruvate. L-Serine <=> Pyruvate + Ammonia (R00220, EC 4.3.1.17, 4.3.1.19). Catalysed by L-serine dehydratase: KR767_12105; threonine dehydratase: KR767_15805, ilvA (KR767_16395).
  O-Phospho-L-serine <=> 3-Phosphonooxypyruvate. O-Phospho-L-serine + 2-Oxoglutarate <=> 3-Phosphonooxypyruvate + L-Glutamate (R04173, EC 2.6.1.52). Catalysed by phosphoserine aminotransferase: serC (KR767_00685).
  L-Serine <=> L-Cysteine. L-Serine + Hydrogen sulfide <=> L-Cysteine + H2O (R00891, EC 4.2.1.22). Catalysed by cystathionine beta-synthase: KR767_02960.
  L-Serine <=> L-Cystathionine. L-Serine + L-Homocysteine <=> L-Cystathionine + H2O (R01290, EC 4.2.1.22). Catalysed by cystathionine beta-synthase: KR767_02960.
  L-Cystathionine <=> L-Cysteine. L-Cystathionine + H2O <=> L-Cysteine + Ammonia + 2-Oxobutanoate (R01001, EC 4.4.1.1). Catalysed by cystathionine gamma-lyase: KR767_02925.
  L-Homocysteine <=> L-Methionine. 5-Methyltetrahydrofolate + L-Homocysteine <=> Tetrahydrofolate + L-Methionine (R00946, EC 2.1.1.13). Catalysed by 5-methyltetrahydrofolate--homocysteine methyltransferase: metH (KR767_13375), KR767_13380.
  2-(2'-Methylthio)ethylmalic acid <=> 3-(2'-Methylthio)ethylmalic acid (R08620, EC 4.2.1.170). Catalysed by 3-isopropylmalate/(R)-2-methylmalate dehydratase large subunit: leuC.
  2-Oxo-5-methylthiopentanoic acid <=> Homomethionine. 2-Oxo-5-methylthiopentanoic acid + L-Amino acid <=> Homomethionine + 2-Oxo acid (R08622, EC 2.6.1.-). Catalysed by branched-chain amino acid aminotransferase: KR767_05525, KR767_10245.
  L-Homocysteine <=> L-Methionine. 5-Methyltetrahydropteroyltri-L-glutamate + L-Homocysteine <=> Tetrahydropteroyltri-L-glutamate + L-Methionine (R04405, EC 2.1.1.14). Catalysed by 5-methyltetrahydropteroyltriglutamate--homocysteine methyltransferase: KR767_00560.
  2-Phospho-D-glycerate <=> Phosphoenolpyruvate. 2-Phospho-D-glycerate <=> Phosphoenolpyruvate + H2O (R00658, EC 4.2.1.11). Catalysed by enolase 1/2/3: eno (KR767_13680), eno (KR767_16860).
  2-Phospho-D-glycerate <=> 3-Phospho-D-glycerate (R01518, EC 5.4.2.11). Catalysed by 2,3-bisphosphoglycerate-dependent phosphoglycerate mutase: gpmA (KR767_08255); 2,3-bisphosphoglycerate-dependent phosphoglycerate mutase: KR767_06105.
  Ammonia <=> L-Glutamine. L-Glutamine + H2O <=> L-Glutamate + Ammonia (R00256, EC 3.5.1.2, 6.3.5.5). Catalysed by glutaminase: glsA (KR767_04635); carbamoyl-phosphate synthase large subunit: carB; carbamoyl-phosphate synthase small subunit: carA.
  L-Proline <=> (S)-1-Pyrroline-5-carboxylate. L-Proline + NAD+ <=> (S)-1-Pyrroline-5-carboxylate + NADH + H+ (R01248, EC 1.5.1.2). Catalysed by pyrroline-5-carboxylate reductase: KR767_12875.
  L-Proline <=> (S)-1-Pyrroline-5-carboxylate. L-Proline + NADP+ <=> (S)-1-Pyrroline-5-carboxylate + NADPH + H+ (R01251, EC 1.5.1.2). Catalysed by pyrroline-5-carboxylate reductase: KR767_12875.
  L-Proline <=> (S)-1-Pyrroline-5-carboxylate. L-Proline + Quinone <=> (S)-1-Pyrroline-5-carboxylate + Hydroquinone (R01253, EC 1.5.5.2). Catalysed by RHH-type transcriptional regulator, proline utilization regulon repressor / proline dehydrogenase / delta 1-pyrroline-5-carboxylate dehydrogenase: putA (KR767_04930).
  ATP + Glycerol <=> ADP + sn-Glycerol 3-phosphate (R00847, EC 2.7.1.30). Catalysed by glycerol kinase: glpK (KR767_03915).
  Links D-Glyceraldehyde and D-Glycerate. D-Glyceraldehyde + NAD+ + H2O <=> D-Glycerate + NADH + H+ (R01752, EC 1.2.1.3). Catalysed by aldehyde dehydrogenase (NAD+): KR767_20620.
  CDP-diacylglycerol <=> Phosphatidylserine. CDP-diacylglycerol + L-Serine <=> CMP + Phosphatidylserine (R01800, EC 2.7.8.8). Catalysed by CDP-diacylglycerol---serine O-phosphatidyltransferase: pssA (KR767_13050).
  Phosphatidylserine <=> Phosphatidylethanolamine. Phosphatidylserine <=> Phosphatidylethanolamine + CO2 (R02055, EC 4.1.1.65). Catalysed by phosphatidylserine decarboxylase: psd (KR767_15050).
  Phosphatidate <=> CDP-diacylglycerol. CTP + Phosphatidate <=> Diphosphate + CDP-diacylglycerol (R01799, EC 2.7.7.41). Catalysed by phosphatidate cytidylyltransferase: KR767_12335.
  Phosphatidylcholine <=> 1,2-Diacyl-sn-glycerol. Phosphatidylcholine + H2O <=> 1,2-Diacyl-sn-glycerol + Choline phosphate (R01312, EC 3.1.4.3). Catalysed by phospholipase C: KR767_12010, KR767_13910, KR767_15100, KR767_16585.
  1,2-Diacyl-sn-glycerol <=> Phosphatidate. ATP + 1,2-Diacyl-sn-glycerol <=> ADP + Phosphatidate (R02240, EC 2.7.1.107). Catalysed by diacylglycerol kinase (ATP): KR767_13115.
  Phosphatidylcholine <=> (9Z,12Z,15Z)-Octadecatrienoic acid. Phosphatidylcholine + H2O <=> 1-Acyl-sn-glycero-3-phosphocholine + (9Z,12Z,15Z)-Octadecatrienoic acid (R07859, EC 3.1.1.4). Catalysed by phospholipase A1/A2: KR767_14595.
  Phosphatidylcholine <=> (9Z,12Z,15Z)-Octadecatrienoic acid. Phosphatidylcholine + H2O <=> 2-Acyl-sn-glycero-3-phosphocholine + (9Z,12Z,15Z)-Octadecatrienoic acid (R07860, EC 3.1.1.32). Catalysed by phospholipase A1/A2: KR767_14595.
  Phosphatidylethanolamine <=> 1,2-Diacyl-sn-glycerol. Phosphatidylethanolamine + H2O <=> 1,2-Diacyl-sn-glycerol + Ethanolamine phosphate (R02052, EC 3.1.4.3). Catalysed by phospholipase C: KR767_12010, KR767_13910, KR767_15100, KR767_16585.
  ADP <=> ATP. ATP + NDP <=> ADP + Nucleoside triphosphate (R00331, EC 2.7.4.6). Catalysed by nucleoside-diphosphate kinase: ndk (KR767_17895).
  L-Glutamate 5-semialdehyde <=> L-Glutamyl 5-phosphate. L-Glutamate 5-semialdehyde + Orthophosphate + NADP+ <=> L-Glutamyl 5-phosphate + NADPH + H+ (R03313, EC 1.2.1.41). Catalysed by glutamate-5-semialdehyde dehydrogenase: KR767_14480.
  N-Acetyl-L-glutamate 5-semialdehyde <=> N-Acetyl-L-glutamate 5-phosphate. N-Acetyl-L-glutamate 5-semialdehyde + Orthophosphate + NADP+ <=> N-Acetyl-L-glutamate 5-phosphate + NADPH + H+ (R03443, EC 1.2.1.38). Catalysed by N-acetyl-gamma-glutamyl-phosphate reductase: argC (KR767_14465).
  S-Adenosylmethioninamine + Putrescine <=> Spermidine. S-Adenosylmethioninamine + Putrescine <=> 5'-Methylthioadenosine + Spermidine (R01920, EC 2.5.1.16). Catalysed by spermidine synthase: speE (KR767_05890).
  sn-Glycerol 3-phosphate <=> Glycerone phosphate. sn-Glycerol 3-phosphate + NAD+ <=> Glycerone phosphate + NADH + H+ (R00842, EC 1.1.1.94). Catalysed by glycerol-3-phosphate dehydrogenase (NAD(P)+): KR767_08760.
  sn-Glycerol 3-phosphate <=> Glycerone phosphate. sn-Glycerol 3-phosphate + NADP+ <=> Glycerone phosphate + NADPH + H+ (R00844, EC 1.1.1.94). Catalysed by glycerol-3-phosphate dehydrogenase (NAD(P)+): KR767_08760.
  sn-Glycerol 3-phosphate <=> Glycerone phosphate. sn-Glycerol 3-phosphate + FAD <=> Glycerone phosphate + FADH2 (R00848, EC 1.1.5.3). Catalysed by glycerol-3-phosphate dehydrogenase: glpD (KR767_03925).
